Valine, leucine, and isoleucine metabolism in Homo sapiens
Subsystem of blankName (saracardoso/Metabolic_Models), a genome-scale metabolic model of Homo sapiens. It holds 52 reactions and 48 genes.

reaction | equation | compartment | EC | gene rule | PMID
MAR03747 | AKG + valine → 3-methyl-2-oxobutyrate + glutamate | cytosol | 2.6.1.42 | BCAT1 | -
Formation of 2-Hydroxy-Isovalerate | 3-methyl-2-oxobutyrate + H+ + NADH ⇌ NAD+ + 2-Hydroxy-Isovalerate | cytosol | 1.1.1.27 | (LDHB and LDHA) or LDHB or LDHA or UEVLD or LDHC or LDHAL6A or LDHAL6B | 1429566
MAR03777 | AKG + isoleucine → 2-oxo-3-methylvalerate + glutamate | cytosol | 2.6.1.42 | BCAT1 | -
Formation of 2-Hydroxy-3-Methyl-Valerate | 2-oxo-3-methylvalerate + H+ + NADH → NAD+ + 2-Hydroxy-3-Methyl-Valerate | cytosol | 1.1.1.27 | (LDHB and LDHA) or LDHB or LDHA or UEVLD or LDHC or LDHAL6A or LDHAL6B | 1429566 Closed in the default model.
MAR04797 | 2-methyl-3-oxopropanoate + H2O + NAD+ → 2 H+ + methylmalonate + NADH | cytosol | 1.2.1.3 | ALDH3A2 or ALDH2 or ALDH1B1 or ALDH9A1 or ALDH7A1 | 10947204, 10989432, 1527093, 16683190, 8120000, 8155713, 8634152, 9787093 Closed in the default model.
MAR06923 | AKG + leucine → 4-methyl-2-oxopentanoate + glutamate | cytosol | 2.6.1.42, 2.6.1.6 | BCAT1 | - Closed in the default model.
MAR06924 | 4-methyl-2-oxopentanoate + O2 → beta-hydroxy-beta-methylbutyrate + CO2 | cytosol | 1.13.11.- | ALOXE3 or ALOX12B or IDO2 | 11027593, 11027593, 11027593, 11027593
MAR03769 | 3-methylcrotonyl-CoA + ubiquinol ⇌ isovaleryl-CoA + ubiquinone | mitochondria | 1.3.8.4 | IVD | 3597357, 9214289
MAR03773 | 3-methylcrotonyl-CoA + ATP + HCO3- → 3-methylglutaconyl-CoA + ADP + H+ + Pi | mitochondria | 6.4.1.4 | MCCC1 and MCCC2 | 11401427 Closed in the default model.
MAR03775 | 3-methylglutaconyl-CoA + H2O → HMG-CoA | mitochondria | 4.2.1.18 | AUH | 3071703 Closed in the default model.
Formation of 3-Methyl-Glutaconate | 3-methylglutaconyl-CoA + H2O → CoA + H+ + 3-Methyl-Glutaconate | mitochondria | - | - | 7603789 Closed in the default model.
MAR03790 | 2-methyl-3-oxopropanoate + H2O + O2 → H+ + H2O2 + methylmalonate | cytosol | 1.2.3.1 | AOX1 | 11569919, 16143537 Closed in the default model.
Glycine N-Acyltransferase, Phenylacetate | glycine + phenylacetyl-CoA → CoA + H+ + Phenylacetylglycine_phacgly | cytosol | 2.3.1.13 | - | - Closed in the default model.
Formation of 3-Hydroxy-3-Methyl-Glutarate | H2O + HMG-CoA → CoA + H+ + 3-Hydroxy-3-Methyl-Glutarate | cytosol | - | - | 11755680, 20470824
Formation of 3-Methyl-Glutarate | H+ + NADPH + 3-Methyl-Glutaconate → NADP+ + 3-Methyl-Glutarate | cytosol | - | - | 20882351, 21050883 Closed in the default model.
Formation of 3-Hydroxy-Isovalerate | H2O + 3-Hydroxyisovaleryl Coenzyme A → CoA + H+ + 3-Hydroxyisovaleric Acid | mitochondria | - | - | 4684367, 7116632 Closed in the default model.
MAR03206 | 2-methylacetoacetyl-CoA + CoA → acetyl-CoA + propanoyl-CoA | mitochondria | 2.3.1.16 | HADHA and HADHB and ACAA2 | 10064897, 1121274, 15043762, 2575092, 6378901, 7958339
Acetylation of Isoleucine | acetyl-CoA + isoleucine → CoA + H+ + Acetyl Isoleucine (Chemspider Id: 9964364) | mitochondria | - | - | 24816252 Closed in the default model.
Acetylation of Leucine | acetyl-CoA + leucine → CoA + H+ + N-Acetylleucine | mitochondria | - | - | 24816252 Closed in the default model.
MAR03208 | ATP + HCO3- + propanoyl-CoA → ADP + H+ + methylmalonyl-CoA + Pi | mitochondria | 6.4.1.3 | PCCB and PCCA | 2740237, 6765947
MAR03213 | methylmalonyl-CoA → (R)-methylmalonyl-CoA | mitochondria | 5.1.99.1 | MCEE | 11481338, 2862845, 3071715, 13934211, 11481338
MAR03215 | (R)-methylmalonyl-CoA → succinyl-CoA | mitochondria | 5.4.99.2 | MMUT | 2453061, 6124211, 9285782
MAR08787 | H+ + methylmalonyl-CoA → CO2 + propanoyl-CoA | mitochondria | 4.1.1.9 | MLYCD | - Closed in the default model.
MAR03211 | propanoyl-CoA + ubiquinone → acrylyl-CoA + ubiquinol | mitochondria | 1.3.8.7 | ACADM | 10502673, 3597357, 4062874
MAR03796 | AMP + H+ + propanoyl-CoA → CoA + propinol adenylate | mitochondria | 6.2.1.1, 6.2.1.17 | ACSS3 or ACSS2 or ACSS1 | 10843999, 1924964, 2009071, 2884217, 7341659 Closed in the default model.
(S)-Methylmalonyl Coenzyme A Hydrolase | H2O + methylmalonyl-CoA ⇌ CoA + H+ + methylmalonate | mitochondria | 3.1.2.17 | - | 3071714, 6885824
MAR03763 | CoA + H+ + methylmalonate → (R)-methylmalonyl-CoA + H2O | mitochondria | 3.1.2.17, 1.2.1.18 | ALDH6A1 | 3071714, 6885824
MAR03744 | AKG + valine → 3-methyl-2-oxobutyrate + glutamate | mitochondria | 2.6.1.42 | BCAT2 | 12234469, 12504794, 8938168, 9681479, 974100 Closed in the default model.
MAR03748 | 3-methyl-2-oxobutyrate + CoA + NAD+ → CO2 + isobutyryl-CoA + NADH | mitochondria | 1.2.1.25 | BCKDHB and TMEM91 and BCKDHA | - Closed in the default model.
MAR03751 | isobutyryl-CoA + ubiquinone → methacrylyl-CoA + ubiquinol | mitochondria | 1.3.8.1, 1.3.99.12 | ACADS or ACADSB | 12855692, 6401712, 6874697, 3597357 Closed in the default model.
MAR03753 | H2O + methacrylyl-CoA → 3-hydroxyisobutyryl-CoA | mitochondria | 4.2.1.17 | HADHA and EHHADH and ECHS1 | 10671535, 12467702
MAR03755 | 3-hydroxyisobutyryl-CoA + H2O → 3-hydroxyisobutyrate + CoA + H+ | mitochondria | 3.1.2.4 | HIBCH | 11580916, 8188708
MAR03757 | 3-hydroxyisobutyrate + NAD+ → 2-methyl-3-oxopropanoate + H+ + NADH | mitochondria | 1.1.1.31, 1.1.1.35 | HSD17B10 or HIBADH or HADH | 10329704, 10989433, 16466957, 16794601, 6773478, 8313870, 8687463
MAR03761 | 2-methyl-3-oxopropanoate + CoA + NAD+ → (R)-methylmalonyl-CoA + H+ + NADH | mitochondria | 1.2.1.18 | ALDH6A1 | 10989432, 2768248
MAR03795 | 2-methyl-3-oxopropanoate + CoA + NAD+ → CO2 + NADH + propanoyl-CoA | mitochondria | 1.2.1.27 | ALDH6A1 | 10989432, 1527093, 2768248, 8120000
MAR08088 | 2-methyl-3-oxopropanoate + glutamate ⇌ AKG + L-3-amino-isobutanoate | mitochondria | 2.6.1.22 | ABAT | -
MAR03778 | AKG + isoleucine → 2-oxo-3-methylvalerate + glutamate | mitochondria | 2.6.1.42 | BCAT2 | 12234469, 12504794, 8938168, 9681479, 974100 Closed in the default model.
MAR06419 | 2-oxo-3-methylvalerate + H+ + lipoamide → CO2 + S-(2-methylbutanoyl)-dihydrolipoamide | mitochondria | 1.2.4.4 | BCKDHB and TMEM91 and BCKDHA | 11839747, 12387880, 15576032 Closed in the default model.
MAR06420 | CoA + S-(2-methylbutanoyl)-dihydrolipoamide → 2-methylbutyryl-CoA + dihydrolipoamide | mitochondria | 2.3.1.168 | DBT | 1943690 Closed in the default model.
MAR03783 | 2-methylbutyryl-CoA + ubiquinone → tiglyl-CoA + ubiquinol | mitochondria | 1.3.8.1, 1.3.99.12 | ACADS or ACADSB | 6401712 Closed in the default model.
MAR03785 | H2O + tiglyl-CoA → (S)-3-hydroxy-2-methylbutyryl-CoA | mitochondria | 4.2.1.17 | HADHA and EHHADH and ECHS1 | 10671535, 12467702
MAR03823 | (S)-3-hydroxy-2-methylbutyryl-CoA + NAD+ ⇌ 2-methylacetoacetyl-CoA + H+ + NADH | mitochondria | 1.1.1.178, 1.1.1.35 | HSD17B10 or HADH | 10329704, 7639524, 8687463
Formation of 2-Methyl-3-Hydroxy-Butyrate | (S)-3-hydroxy-2-methylbutyryl-CoA + H2O → CoA + H+ + 2-Methyl-3-Hydroxy-Butyrate | mitochondria | - | - | 10755375, 1861461, 8487503 Closed in the default model.
MAR03780 | 2-oxo-3-methylvalerate + CoA + NAD+ → 2-methylbutyryl-CoA + CO2 + NADH | mitochondria | 1.2.1.25 | BCKDHB and TMEM91 and BCKDHA | - Closed in the default model.
MAR03792 | 2-methyl-3-oxopropanoate + glutamate ⇌ AKG + D-3-amino-isobutanoate | mitochondria | 2.6.1.22, 2.6.1.40 | AGXT2 or ABAT | 5773299
MAR03765 | AKG + leucine → 4-methyl-2-oxopentanoate + glutamate | mitochondria | 2.6.1.42, 2.6.1.6 | BCAT2 | 12234469, 12504794, 8938168, 9681479, 974100 Closed in the default model.
MAR06421 | 4-methyl-2-oxopentanoate + H+ + lipoamide → CO2 + S-(3-methylbutanoyl)-dihydrolipoamide | mitochondria | 1.2.4.4 | BCKDHB and TMEM91 and BCKDHA | 11839747, 12387880, 15576032 Closed in the default model.
MAR06422 | CoA + S-(3-methylbutanoyl)-dihydrolipoamide → dihydrolipoamide + isovaleryl-CoA | mitochondria | 2.3.1.168 | DBT | 1943690 Closed in the default model.
MAR03767 | 4-methyl-2-oxopentanoate + CoA + NAD+ → CO2 + isovaleryl-CoA + NADH | mitochondria | 1.2.1.25 | BCKDHB and TMEM91 and BCKDHA | -
MAR03759 | 2-methyl-3-oxopropanoate + H2O + NAD+ → 2 H+ + methylmalonate + NADH | mitochondria | 1.2.1.3, 1.2.3.1 | ALDH3A2 or ALDH2 or ALDH1B1 or AOX1 or ALDH9A1 or ALDH7A1 | 10947204, 10989432, 1527093, 16683190, 8120000, 8155713, 8634152, 9787093 Closed in the default model.
MAR06416 | 3-methyl-2-oxobutyrate + H+ + lipoamide → CO2 + S-(2-methylpropanoyl)-dihydrolipoamide | mitochondria | 1.2.4.4 | BCKDHB and TMEM91 and BCKDHA | 11839747, 12387880, 15576032 Closed in the default model.
MAR06417 | CoA + S-(2-methylpropanoyl)-dihydrolipoamide → dihydrolipoamide + isobutyryl-CoA | mitochondria | 2.3.1.168 | DBT | 9665099, 2699399, 9665099, 2699399 Closed in the default model.

Genes: HADHA, HADHB, ACAA2, PCCB, PCCA, ACADM, MCEE, MMUT, BCAT1, BCAT2, HSD17B10, HIBADH, HADH, ALDH6A1, ALDH3A2, ALDH2, ALDH1B1, ALDH9A1, ALDH7A1, DBT, BCKDHB, TMEM91, BCKDHA, ALOXE3, ALOX12B, IDO2, ABAT, MLYCD, ACADS, ACADSB, EHHADH, ECHS1, HIBCH, AOX1, IVD, MCCC1, MCCC2, AUH, AGXT2, ACSS3, ACSS2, ACSS1, LDHB, LDHA, UEVLD, LDHC, LDHAL6A, LDHAL6B